One subsystem of bg11-EX_photon_e:95.61-control_28Context_Model (extrevaro/e-merlin), a genome-scale metabolic model of an organism or community that the file does not name: 30 reactions and 9 genes.
The model file names no subsystems; reactions are grouped by the subsystem or pathway that their identifiers have in BiGG, VMH, KEGG or MetaCyc, so a group may be only a fragment of its pathway.

1. Stearoyl-CoA desaturase (delta-9 desaturase)
   2 H+ + O2 + Octadecanoyl-ACP (n-C18:0ACP) + 2 Reduced ferredoxin => 2 H2O + Cis-octadec-9-enoyl-[acyl-carrier protein] (n-C18 1) + 2 Oxidized ferredoxin  (cytosol)
   Genes: SGL_RS15040

2. 1-octadec-enoyl-sn-glycerol 3-phosphate O-acyltransferase (n-C18 1)
   1-octadec-9-enoyl-sn-glycerol 3-phosphate + Cis-octadec-9-enoyl-[acyl-carrier protein] (n-C18 1) => Acyl carrier protein + 1,2-dioctadec-9-enoyl-sn-glycerol 3-phosphate  (cytosol)
   Genes: SGL_RS12400

3. CDP-diacylglycerol synthetase (n-C18 1)
   H+ + 1,2-dioctadec-9-enoyl-sn-glycerol 3-phosphate + CTP C9H12N3O14P3 => Diphosphate + CDP-1,2-dioctadec-9-enoylglycerol  (cytosol)
   Genes: SGL_RS07110

4. Phosphatidylglycerol synthase (n-C18 1)
   CDP-1,2-dioctadec-9-enoylglycerol + Glycerol 3-phosphate => H+ + CMP C9H12N3O8P + Phosphatidylglycerophosphate (dioctadec-9-enoyl, n-C18 1)  (cytosol)
   Genes: SGL_RS11680

5. Phosphatidylglycerol phosphate phosphatase (n-C18 1)
   H2O + Phosphatidylglycerophosphate (dioctadec-9-enoyl, n-C18 1) => Phosphate + Phosphatidylglycerol (dioctadec-9-enoyl, n-C18 1)  (cytosol)

6. Glycerol-3-phosphate acyltransferase (C18 1)
   Cis-octadec-9-enoyl-[acyl-carrier protein] (n-C18 1) + Glycerol 3-phosphate => Acyl carrier protein + 1-octadec-9-enoyl-sn-glycerol 3-phosphate  (cytosol)
   Genes: SGL_RS04070 or SGL_RS09225

7. Stearoyl-CoA desaturase (delta-12 desaturase)
   2 H+ + O2 + Cis-octadec-9-enoyl-[acyl-carrier protein] (n-C18 1) + 2 Reduced ferredoxin => 2 H2O + Linoleoyl-ACP (n-C18 2ACP) + 2 Oxidized ferredoxin  (cytosol)
   Genes: SGL_RS10130

8. 1-octadec-enoyl-sn-glycerol 3-phosphate O-acyltransferase (n-C18 2)
   1-octadec-9-12-dienoyl-sn-glycerol 3-phosphate + Linoleoyl-ACP (n-C18 2ACP) => Acyl carrier protein + 1,2-dioctadec-9-12-dienoyl-sn-glycerol 3-phosphate  (cytosol)
   Genes: SGL_RS12400

9. CDP-diacylglycerol synthetase (n-C18 2)
   H+ + 1,2-dioctadec-9-12-dienoyl-sn-glycerol 3-phosphate + CTP C9H12N3O14P3 => Diphosphate + CDP-1,2-dioctadec-9-12-dienoylglycerol  (cytosol)
   Genes: SGL_RS07110

10. Phosphatidylglycerol synthase (n-C18 2)
   CDP-1,2-dioctadec-9-12-dienoylglycerol + Glycerol 3-phosphate => H+ + CMP C9H12N3O8P + Phosphatidylglycerophosphate (dioctadec-9-12-dienoyl, n-C18 2)  (cytosol)
   Genes: SGL_RS11680

11. Phosphatidylglycerol phosphate phosphatase (n-C18 2)
   H2O + Phosphatidylglycerophosphate (dioctadec-9-12-dienoyl, n-C18 2) => Phosphate + Phosphatidylglycerol (dioctadec-9-12-dienoyl, n-C18 2)  (cytosol)

12. Glycerol-3-phosphate acyltransferase (C18 2)
   Linoleoyl-ACP (n-C18 2ACP) + Glycerol 3-phosphate => Acyl carrier protein + 1-octadec-9-12-dienoyl-sn-glycerol 3-phosphate  (cytosol)
   Genes: SGL_RS04070 or SGL_RS09225

13. Stearoyl-CoA desaturase (delta-15 desaturase)
   2 H+ + O2 + Linoleoyl-ACP (n-C18 2ACP) + 2 Reduced ferredoxin => 2 H2O + 2 Oxidized ferredoxin + A-lineloyl-ACP (n-C18 3ACP)  (cytosol)
   Genes: SGL_RS10825

14. 1-octadec-enoyl-sn-glycerol 3-phosphate O-acyltransferase (n-C18 3)
   1-octadec-9-12-15-trienoyl-sn-glycerol 3-phosphate + A-lineloyl-ACP (n-C18 3ACP) => Acyl carrier protein + 1,2-dioctadec-9-12-15-trienoyl-sn-glycerol 3-phosphate  (cytosol)
   Genes: SGL_RS12400

15. CDP-diacylglycerol synthetase (n-C18 3)
   H+ + 1,2-dioctadec-9-12-15-trienoyl-sn-glycerol 3-phosphate + CTP C9H12N3O14P3 => Diphosphate + CDP-1,2-dioctadec-9-12-15-trienoylglycerol  (cytosol)
   Genes: SGL_RS07110

16. Phosphatidylglycerol synthase (n-C18 3)
   CDP-1,2-dioctadec-9-12-15-trienoylglycerol + Glycerol 3-phosphate => H+ + CMP C9H12N3O8P + Phosphatidylglycerophosphate (dioctadec-9-12-15-trienoyl, n-C18 3)  (cytosol)
   Genes: SGL_RS11680

17. Phosphatidylglycerol phosphate phosphatase (n-C18 3)
   H2O + Phosphatidylglycerophosphate (dioctadec-9-12-15-trienoyl, n-C18 3) => Phosphate + Phosphatidylglycerol (dioctadec-9-12-15-trienoyl, n-C18 3)  (cytosol)

18. Glycerol-3-phosphate acyltransferase (C18 3)
   A-lineloyl-ACP (n-C18 3ACP) + Glycerol 3-phosphate => Acyl carrier protein + 1-octadec-9-12-15-trienoyl-sn-glycerol 3-phosphate  (cytosol)
   Genes: SGL_RS04070 or SGL_RS09225

19. Stearoyl-CoA desaturase (delta-6 desaturase)
   2 H+ + O2 + 2 Reduced ferredoxin + A-lineloyl-ACP (n-C18 3ACP) => 2 H2O + OctadecatetraenoilACP + 2 Oxidized ferredoxin  (cytosol)
   Genes: SGL_RS11885

20. 1-octadec-enoyl-sn-glycerol 3-phosphate O-acyltransferase (n-C18 4)
   1-octadec-6-9-12-15-tetraenoyl-sn-glycerol 3-phosphate + OctadecatetraenoilACP => Acyl carrier protein + 1,2-dioctadec-6-9-12-15-tetraenoyl-sn-glycerol 3-phosphate  (cytosol)
   Genes: SGL_RS12400

21. CDP-diacylglycerol synthetase (n-C18 4)
   H+ + 1,2-dioctadec-6-9-12-15-tetraenoyl-sn-glycerol 3-phosphate + CTP C9H12N3O14P3 => Diphosphate + CDP-1,2-dioctadec-6-9-12-15-tetraenoylglycerol  (cytosol)
   Genes: SGL_RS07110

22. Phosphatidylglycerol synthase (n-C18 4)
   CDP-1,2-dioctadec-6-9-12-15-tetraenoylglycerol + Glycerol 3-phosphate => H+ + CMP C9H12N3O8P + Phosphatidylglycerophosphate (dioctadec-6-9-12-15-tetraenoyl, n-C18 4)  (cytosol)
   Genes: SGL_RS11680

23. Phosphatidylglycerol phosphate phosphatase (n-C18 4)
   H2O + Phosphatidylglycerophosphate (dioctadec-6-9-12-15-tetraenoyl, n-C18 4) => Phosphate + Phosphatidylglycerol (dioctadec-6-9-12-15-tetraenoyl, n-C18 4)  (cytosol)

24. Glycerol-3-phosphate acyltransferase (C18 3)
   OctadecatetraenoilACP + Glycerol 3-phosphate => Acyl carrier protein + 1-octadec-6-9-12-15-tetraenoyl-sn-glycerol 3-phosphate  (cytosol)
   Genes: SGL_RS04070 or SGL_RS09225

25. Stearoyl-CoA desaturase (delta-6 desaturase)
   2 H+ + O2 + Linoleoyl-ACP (n-C18 2ACP) + 2 Reduced ferredoxin => 2 H2O + G-linolenoilACP + 2 Oxidized ferredoxin  (cytosol)
   Genes: SGL_RS11885

26. 1-octadec-enoyl-sn-glycerol 3-phosphate O-acyltransferase (n-C18 3)
   1-octadec-6-9-12trienoyl-sn-glycerol 3-phosphate + G-linolenoilACP => Acyl carrier protein + 1,2-dioctadec-6-9-12-trienoyl-sn-glycerol 3-phosphate  (cytosol)
   Genes: SGL_RS12400

27. CDP-diacylglycerol synthetase (n-C18 3)
   H+ + 1,2-dioctadec-6-9-12-trienoyl-sn-glycerol 3-phosphate + CTP C9H12N3O14P3 => Diphosphate + CDP-1,2-dioctadec-6-9-12-trienoylglycerol  (cytosol)
   Genes: SGL_RS07110

28. Phosphatidylglycerol synthase (n-C18 3)
   CDP-1,2-dioctadec-6-9-12-trienoylglycerol + Glycerol 3-phosphate => H+ + CMP C9H12N3O8P + Phosphatidylglycerophosphate (dioctadec-6-9-12-trienoyl, n-C18 3)  (cytosol)
   Genes: SGL_RS11680

29. Phosphatidylglycerol phosphate phosphatase (n-C18 3)
   H2O + Phosphatidylglycerophosphate (dioctadec-6-9-12-trienoyl, n-C18 3) => Phosphate + Phosphatidylglycerol (dioctadec-6-9-12-trienoyl, n-C18 3)  (cytosol)

30. Glycerol-3-phosphate acyltransferase (C18 4)
   G-linolenoilACP + Glycerol 3-phosphate => Acyl carrier protein + 1-octadec-6-9-12trienoyl-sn-glycerol 3-phosphate  (cytosol)
   Genes: SGL_RS04070 or SGL_RS09225

Genes: SGL_RS12400, SGL_RS04070, SGL_RS09225, SGL_RS07110, SGL_RS10130, SGL_RS10825, SGL_RS11885, SGL_RS15040, SGL_RS11680

Subsystem: Fatty acid biosynthesis